Stanieria-Cyanosphaera (paromita98/RECONSTRUCTION-OF-GENOME-SCALE-METABOLIC-MODEL): L-isoleucine degradation I
Organism: Stanieria cyanosphaera
28 reactions and 2 genes.

1. Succinyl-CoA:acetyl-CoA C-acyltransferase, EC 2.3.1.9, 2.3.1.16
   CoA + 3-Oxoadipyl-CoA → Acetyl-CoA + Succinyl-CoA  (cytosol)

2. acetyl-CoA:propanoyl-CoA 2-C-acetyltransferase, EC 2.3.1.9, 2.3.1.16
   Acetyl-CoA + Propionyl-CoA ⇌ CoA + 2-Methylacetoacetyl-CoA  (cytosol)

3. (2S,3S)-3-hydroxy-2-methylbutanoyl-CoA:NAD+ oxidoreductase, EC 1.1.1.178
   NAD + 2-methyl-3-hydroxy-butyryl-CoA ⇌ H+ + NADH + 2-Methylacetoacetyl-CoA  (cytosol)

4. 3-hydroxy-2-methylbutyryl-CoA-dehydrogenase, EC 1.1.1.178
   NAD + 3-Hydroxy-2-methyl-butyryl-CoA ⇌ 2 H+ + NADH + 2-Methylacetoacetyl-CoA  (cytosol)

5. butanoyl-CoA:acetyl-CoA C-butanoyltransferase, EC 2.3.1.9, 2.3.1.16
   Acetyl-CoA + Butyryl-CoA ⇌ CoA + 3-Oxohexanoyl-CoA  (cytosol)

6. Octanoyl-CoA:acetyl-CoA C-acyltransferase, EC 2.3.1.9, 2.3.1.16
   Acetyl-CoA + Octanoyl-CoA ⇌ CoA + 3-Oxodecanoyl-CoA  (cytosol)

7. myristoyl-CoA:acetylCoA C-myristoyltransferase, EC 2.3.1.9, 2.3.1.16
   Acetyl-CoA + Myristoyl-CoA ⇌ CoA + 3-Oxopalmitoyl-CoA  (cytosol)

8. Decanoyl-CoA:acetyl-CoA C-acyltransferase, EC 2.3.1.9, 2.3.1.16
   Acetyl-CoA + Decanoyl-CoA ⇌ CoA + 3-Oxododecanoyl-CoA  (cytosol)

9. Hexanoyl-CoA:acetyl-CoA C-acyltransferase, EC 2.3.1.9, 2.3.1.16
   Acetyl-CoA + Hexanoyl-CoA ⇌ CoA + 3-Oxooctanoyl-CoA  (cytosol)

10. rxn03796, EC 2.3.1.9, 2.3.1.16
   CoA + Benzoyl acetyl-CoA ⇌ H+ + Acetyl-CoA + Benzoyl-CoA  (cytosol)

11. Acyl-CoA:acetyl-CoA C-acyltransferase, EC 2.3.1.9, 2.3.1.16
   Acetyl-CoA + Acyl-CoA ⇌ CoA + 3-Oxoacyl-CoA  (cytosol)

12. Lauroyl-CoA:acetyl-CoA C-acyltransferase, EC 2.3.1.9, 2.3.1.16
   Acetyl-CoA + Lauroyl-CoA ⇌ CoA + 3-Oxotetradecanoyl-CoA  (cytosol)

13. rxn07681, EC 2.3.1.9, 2.3.1.16
   Acetyl-CoA + OPC6-CoA ⇌ CoA + 3-Oxo-OPC8-CoA  (cytosol)

14. rxn07685, EC 2.3.1.9, 2.3.1.16
   Acetyl-CoA + OPC4-CoA ⇌ CoA + 3-Oxo-OPC6-CoA  (cytosol)

15. rxn07689, EC 2.3.1.9, 2.3.1.16
   Acetyl-CoA + (+)-7-Isojasmonic acid CoA ⇌ CoA + 3-Oxo-OPC4-CoA  (cytosol)

16. rxn07727, EC 2.3.1.9, 2.3.1.16
   Acetyl-CoA + (4Z,7Z,10Z,13Z,16Z,19Z)-Docosahexaenoyl-CoA ⇌ CoA + (6Z,9Z,12Z,15Z,18Z,21Z)-3-Oxotetracosahexa-6,9,12,15,18,21-enoyl-CoA  (cytosol)

17. rxn07743, EC 2.3.1.9, 2.3.1.16
   Acetyl-CoA + (4Z,7Z,10Z,13Z,16Z)-Docosapentaenoyl-CoA ⇌ CoA + (6Z,9Z,12Z,15Z,18Z)-3-Oxotetracosapenta-6,9,12,15,18-enoyl-CoA  (cytosol)

18. 7-methyl-3-oxo-6-octenoyl-CoA:acetyl-CoA C-acyltransferase, EC 2.3.1.9, 2.3.1.16
   CoA + 7-Methyl-3-oxo-6-octenoyl-CoA ⇌ Acetyl-CoA + 5-Methylhex-4-enoyl-CoA  (cytosol)

19. 3-methylcrotonyl-CoA:acetyl-CoA C-acyltransferase, EC 2.3.1.9, 2.3.1.16
   CoA + 5-Methyl-3-oxo-4-hexenoyl-CoA ⇌ H+ + Acetyl-CoA + Dimethylacryloyl-CoA  (cytosol)

20. L-Leucine:2-oxoglutarate aminotransferase, EC 2.6.1.42
   2-Oxoglutarate + L-Leucine ⇌ L-Glutamate + 4MOP  (cytosol)
   Genes: NC_019748_1_2667299_2668189

21. L-Valine:2-oxoglutarate aminotransferase, EC 2.6.1.42
   2-Oxoglutarate + L-Valine ⇌ L-Glutamate + 3-Methyl-2-oxobutanoate  (cytosol)
   Genes: NC_019748_1_2667299_2668189

22. L-Isoleucine:2-oxoglutarate aminotransferase, EC 2.6.1.42
   2-Oxoglutarate + L-Isoleucine ⇌ L-Glutamate + 3MOP  (cytosol)
   Genes: NC_019748_1_2667299_2668189

23. (S)-3-methyl-2-oxopentanoate:NAD+ 2-oxidoreductase (CoA-methylbutanoylating), EC 1.2.1.25
   NAD + CoA + 3MOP → CO2 + NADH + 2-Methylbutyryl-CoA  (cytosol)
   Genes: NC_019748_1_957376_958320

24. 3-methyl-2-oxobutanoate:NAD+ oxidoreductase (CoA-mehtylpropanoylating), EC 1.2.1.25
   NAD + CoA + 3-Methyl-2-oxobutanoate → CO2 + NADH + Isobutyryl-CoA  (cytosol)
   Genes: NC_019748_1_957376_958320

25. 4-methyl-2-oxopentanoate:NAD+ oxidoreductase (CoA-mehtylpropanoylating), EC 1.2.1.25
   NAD + CoA + 4MOP → CO2 + NADH + Isovaleryl-CoA  (cytosol)
   Genes: NC_019748_1_957376_958320

26. 2-methyl-branched-chain-acyl-CoA:NAD+ 2-oxidoreductase, EC 1.3.8.5, 1.3.1.52
   H+ + NADH + Tiglyl-CoA → NAD + 2-Methylbutyryl-CoA  (cytosol)

27. acetyl-CoA C-acyltransferase, putative / 3-ketoacyl-CoA thiolase, putative, EC 2.3.1.9, 2.3.1.16
   CoA + 3alpha,7alpha-Dihydroxy-5beta-24-oxocholestanoyl-CoA → Propionyl-CoA + Chenodeoxyglycocholoyl-CoA  (cytosol)

28. 3-ketoacyl-CoA thiolase, EC 2.3.1.9, 2.3.1.16
   CoA + 3-Oxostearoyl-CoA → H+ + Acetyl-CoA + Palmitoyl-CoA  (cytosol)